De Novo Triacylglycerol Biosynthesis TG(20:0/20:4(5Z,8Z,11Z,14Z)/20:2(11Z,14Z)) (SMP0140565)

Organism: Mus musculus
Category: Metabolite Pathway / Metabolic

Summary
A triglyceride (TG, triacylglycerol, TAG, or triacylglyceride) is an ester derived from glycerol and three fatty acids. Triglycerides are the main constituents of body fat in humans and other animals, as well as vegetable fat. They are also present in the blood to enable the bidirectional transference of adipose fat and blood glucose from the liver, and are a major component of human skin oils. (Wikipedia) De novo biosynthesis of triglycerides is also known as the phosphatidic acid pathway, and it is mainly associated with the liver and adipose tissue. All membrane-localized enzymes are coloured dark green in the image. First, dihydroxyacetone phosphate (or glycerone phosphate) from glycolysis is used by the cytosolic enzyme glycerol-3-phosphate dehydrogenase [NAD(+)] to synthesize sn-glycerol 3-phosphate. Second, the mitochondrial outer membrane enzyme glycerol-3-phosphate acyltransferase esterifies an acyl-group to the sn-1 position of sn-glycerol 3-phosphate to form 1-acyl-sn-glycerol 3-phosphate (lysophosphatidic acid or LPA). The next three steps are localized to the endoplasmic reticulum membrane. The enzyme 1-acyl-sn-glycerol-3-phosphate acyltransferase converts LPA into phosphatidic acid (1,2-diacyl-sn-glycerol 3-phosphate) by esterifying an acyl-group to the sn-2 position of the glycerol backbone. Next, magnesium-dependent phosphatidate phosphatase catalyzes the conversion of phosphatidic acid into diacylglycerol. Last, the enzyme diacylglycerol O-acyltransferase synthesizes triacylglycerol from diacylglycerol and a fatty acyl-CoA.

Reactions among these elements
1. Dihydroxyacetone phosphate + NADH => Glycerol 3-phosphate + NAD; catalyst: Glycerol-3-phosphate dehydrogenase [NAD(+)], cytoplasmic (Gpd1)
2. Eicosanoyl-CoA + Glycerol 3-phosphate => Coenzyme A + LysoPA(20:0/0:0); catalyst: Glycerol-3-phosphate acyltransferase (Gpam)
3. LysoPA(20:0/0:0) + Arachidonyl-CoA => Coenzyme A + PA(20:0/20:4(5Z,8Z,11Z,14Z)); catalyst: 1-Acyl-sn-glycerol-3-phosphate acyltransferase (Agpat2)
4. PA(20:0/20:4(5Z,8Z,11Z,14Z)) + Water => DG(20:0/20:4(5Z,8Z,11Z,14Z)/0:0) + Phosphate; catalyst: Phosphatidate phosphatase (Lpin1)
5. DG(20:0/20:4(5Z,8Z,11Z,14Z)/0:0) + Eicosadienoyl-CoA => TG(20:0/20:4(5Z,8Z,11Z,14Z)/20:2(11Z,14Z)) + Coenzyme A; catalyst: Diacylglycerol O-acyltransferase

Proteins
Glycerol-3-phosphate dehydrogenase [NAD(+)], cytoplasmic (Gpd1, P13707); Glycerol-3-phosphate dehydrogenase [NAD(+)], cytoplasmic (Gpd1, Q5DTS5); Glycerol-3-phosphate acyltransferase; 1-acyl-sn-glycerol-3-phosphate acyltransferase

Genes in the diagram
Gpam, Agpat1, Lpin1, Dgat1

Metabolites
Arachidonyl-CoA; Coenzyme A; DG(20:0/20:4(5Z,8Z,11Z,14Z)/0:0); Dihydroxyacetone phosphate; Eicosadienoyl-CoA; Eicosanoyl-CoA; Glycerol 3-phosphate; Hydrogen Ion; LysoPA(20:0/0:0); NAD; NADH; PA(20:0/20:4(5Z,8Z,11Z,14Z)); Phosphate; TG(20:0/20:4(5Z,8Z,11Z,14Z)/20:2(11Z,14Z)); Water

References
PMID 3027100, PMID 3755721, PMID 3015943, PMID 1721057, PMID 16682971, PMID 16141072, PMID 9299423, PMID 14656967, PMID 15367102, PMID 11792863, PMID 11138012, PMID 9789033